# Arginine and proline metabolism - Enterococcus faecalis V583
KEGG pathway efa00330
Organism: Enterococcus faecalis V583 (Prokaryotes > Bacteria > Bacilli > Enterococcus)
The steps and any description are KEGG's general ones. This genome's genes are matched to them by orthology.
Class: Metabolism > Amino acid metabolism

## Proline biosynthesis, glutamate => proline (module M00015, complete in this genome)
1. L-Glutamate => L-Glutamyl 5-phosphate. ATP + L-Glutamate <=> ADP + L-Glutamyl 5-phosphate (R00239, EC 2.7.2.11). Catalysed by glutamate 5-kinase: proB (EF0038).
2. L-Glutamyl 5-phosphate => L-Glutamate 5-semialdehyde. L-Glutamate 5-semialdehyde + Orthophosphate + NADP+ <=> L-Glutamyl 5-phosphate + NADPH + H+ (R03313, EC 1.2.1.41). Catalysed by glutamate-5-semialdehyde dehydrogenase: proA (EF0037).
3. L-Glutamate 5-semialdehyde <=> (S)-1-Pyrroline-5-carboxylate. L-Glutamate 5-semialdehyde <=> (S)-1-Pyrroline-5-carboxylate + H2O (R03314). Non-enzymatic.
4. (S)-1-Pyrroline-5-carboxylate <=> L-Proline. L-Proline + NADP+ <=> (S)-1-Pyrroline-5-carboxylate + NADPH + H+ (R01251, EC 1.5.1.2). Catalysed by pyrroline-5-carboxylate reductase: EF0961, EF2424.

## Further reactions
- N4-Acetylaminobutanal => 4-Acetamidobutanoate. N4-Acetylaminobutanal + NAD+ + H2O <=> 4-Acetamidobutanoate + NADH + H+ (R05050, EC 1.2.1.3). Catalysed by aldehyde dehydrogenase (NAD+): EF0253.
- (S)-1-Pyrroline-5-carboxylate <=> L-Proline. L-Proline + NAD+ <=> (S)-1-Pyrroline-5-carboxylate + NADH + H+ (R01248, EC 1.5.1.2). Catalysed by pyrroline-5-carboxylate reductase: EF0961, EF2424.
- 4-Guanidinobutanamide => 4-Guanidinobutanoate. 4-Guanidinobutanamide + H2O <=> 4-Guanidinobutanoate + Ammonia (R03180, EC 3.5.1.4). Catalysed by amidase: EF0737, EF2983.
- Agmatine => N-Carbamoylputrescine. Agmatine + H2O <=> N-Carbamoylputrescine + Ammonia (R01416, EC 3.5.3.12). Catalysed by agmatine deiminase: EF0734.
- 4-Aminobutyraldehyde => 4-Aminobutanoate. 4-Aminobutyraldehyde + NADP+ + H2O <=> 4-Aminobutanoate + NADPH + H+ (R01986, EC 1.2.1.3). Catalysed by aldehyde dehydrogenase (NAD+): EF0253.
- 4-Aminobutyraldehyde => 4-Aminobutanoate. 4-Aminobutyraldehyde + NAD+ + H2O <=> 4-Aminobutanoate + NADH + H+ (R02549, EC 1.2.1.3). Catalysed by aldehyde dehydrogenase (NAD+): EF0253.
- Putrescine => N-Acetylputrescine. Acetyl-CoA + Putrescine <=> CoA + N-Acetylputrescine (R01154, EC 2.3.1.57). Catalysed by diamine N-acetyltransferase: EF1086.
- Creatinine => N-Methylhydantoin. Creatinine + H2O <=> N-Methylhydantoin + Ammonia (R02922, EC 3.5.4.21). Catalysed by cytosine/creatinine deaminase: EF0390.
- L-1-Pyrroline-3-hydroxy-5-carboxylate => Hydroxyproline. Hydroxyproline + NAD+ <=> L-1-Pyrroline-3-hydroxy-5-carboxylate + NADH + H+ (R03291, EC 1.5.1.2). Catalysed by pyrroline-5-carboxylate reductase: EF0961, EF2424.
- L-1-Pyrroline-3-hydroxy-5-carboxylate => Hydroxyproline. Hydroxyproline + NADP+ <=> L-1-Pyrroline-3-hydroxy-5-carboxylate + NADPH + H+ (R03293, EC 1.5.1.2). Catalysed by pyrroline-5-carboxylate reductase: EF0961, EF2424.

## Modules complete in this genome
- Proline biosynthesis, glutamate => proline (M00015)
